Tyrosine metabolism - Francisella tularensis subsp. tularensis NE061598
KEGG pathway ftr00350
Organism: Francisella tularensis subsp. tularensis NE061598 (Prokaryotes > Bacteria > other Gammaproteobacteria > Francisella)
Projected from a reference pathway through KEGG orthologs, so not all of it need apply to this organism.
Class: Metabolism > Amino acid metabolism

[Reactions]
L-Tyrosine <=> 3-(4-Hydroxyphenyl)pyruvate. L-Tyrosine + 2-Oxoglutarate <=> 3-(4-Hydroxyphenyl)pyruvate + L-Glutamate (R00734, EC 2.6.1.1). Catalysed by aspartate aminotransferase: NE061598_05080, NE061598_06740.
Succinate semialdehyde => Succinate. Succinate semialdehyde + NAD+ + H2O <=> Succinate + NADH + H+ (R00713, EC 1.2.1.16). Catalysed by succinate-semialdehyde dehydrogenase / glutarate-semialdehyde dehydrogenase: NE061598_10210.
Succinate semialdehyde => Succinate. Succinate semialdehyde + NADP+ + H2O <=> Succinate + NADPH + H+ (R00714, EC 1.2.1.16, 1.2.1.79). Catalysed by succinate-semialdehyde dehydrogenase / glutarate-semialdehyde dehydrogenase: NE061598_10210.
